# Microbial metabolism in diverse environments - Coniophora puteana (part 2 of 2)
KEGG pathway cput01120
Organism: Coniophora puteana (Eukaryotes > Fungi > Basidiomycetes > Agaricomycetes)
The steps and any description are KEGG's general ones. This genome's genes are matched to them by orthology.

Further reactions
- L-Glutamate <=> 2-Oxoglutarate. L-Glutamate + NAD+ + H2O <=> 2-Oxoglutarate + Ammonia + NADH + H+ (R00243, EC 1.4.1.2). Catalysed by glutamate dehydrogenase: CONPUDRAFT_56097.
- 2-Oxoglutarate <=> Succinyl-CoA. 2-Oxoglutarate + CoA + NAD+ <=> Succinyl-CoA + CO2 + NADH + H+ (R08549, EC 1.2.1.105). Catalysed by 2-oxoglutarate dehydrogenase E1 component: CONPUDRAFT_120732, CONPUDRAFT_124320; dihydrolipoyl dehydrogenase: CONPUDRAFT_93349; 2-oxoglutarate dehydrogenase E2 component (dihydrolipoamide succinyltransferase): CONPUDRAFT_83861.
- L-Glutamate <=> 4-Aminobutanoate. L-Glutamate <=> 4-Aminobutanoate + CO2 (R00261, EC 4.1.1.15). Catalysed by glutamate decarboxylase: CONPUDRAFT_135071.
- 4-Aminobutanoate <=> Succinate semialdehyde. 4-Aminobutanoate + 2-Oxoglutarate <=> Succinate semialdehyde + L-Glutamate (R01648, EC 2.6.1.19). Catalysed by 4-aminobutyrate aminotransferase: CONPUDRAFT_51658.
- L-Glutamate <=> L-Glutamyl-tRNA(Glu). tRNA(Glu) + L-Glutamate + ATP <=> L-Glutamyl-tRNA(Glu) + Diphosphate + AMP (R05578, EC 6.1.1.17). Catalysed by glutamyl-tRNA synthetase: CONPUDRAFT_114149, CONPUDRAFT_117132.
- 5-Aminolevulinate <=> Porphobilinogen. 2 5-Aminolevulinate <=> Porphobilinogen + 2 H2O (R00036, EC 4.2.1.24). Catalysed by porphobilinogen synthase: CONPUDRAFT_81027.
- Porphobilinogen <=> Hydroxymethylbilane. 4 Porphobilinogen + H2O <=> Hydroxymethylbilane + 4 Ammonia (R00084, EC 2.5.1.61). Catalysed by hydroxymethylbilane synthase: CONPUDRAFT_133778.
- Hydroxymethylbilane <=> Uroporphyrinogen III. Hydroxymethylbilane <=> Uroporphyrinogen III + H2O (R03165, EC 4.2.1.75). Catalysed by uroporphyrinogen-III synthase: CONPUDRAFT_158015.
- Precorrin 2 <=> Sirohydrochlorin. Precorrin 2 + NAD+ <=> Sirohydrochlorin + NADH + H+ (R03947, EC 1.3.1.76). Catalysed by precorrin-2 dehydrogenase / sirohydrochlorin ferrochelatase: CONPUDRAFT_135134.
- Isocitrate <=> Glyoxylate. Isocitrate <=> Succinate + Glyoxylate (R00479, EC 4.1.3.1). Catalysed by isocitrate/methylisocitrate lyase: CONPUDRAFT_165175, CONPUDRAFT_79289.
- Isocitrate <=> 2-Oxoglutarate. Isocitrate + NAD+ <=> 2-Oxoglutarate + CO2 + NADH + H+ (R00709, EC 1.1.1.41). Catalysed by isocitrate dehydrogenase (NAD+): CONPUDRAFT_164768, CONPUDRAFT_89570.
- 3-Phospho-D-glycerate <=> 3-Phosphonooxypyruvate. 3-Phospho-D-glycerate + NAD+ <=> 3-Phosphonooxypyruvate + NADH + H+ (R01513, EC 1.1.1.95). Catalysed by D-3-phosphoglycerate dehydrogenase / 2-oxoglutarate reductase: CONPUDRAFT_79016.
- D-Ribose 5-phosphate <=> 5-Phospho-alpha-D-ribose 1-diphosphate. ATP + D-Ribose 5-phosphate <=> AMP + 5-Phospho-alpha-D-ribose 1-diphosphate (R01049, EC 2.7.6.1). Catalysed by ribose-phosphate pyrophosphokinase: CONPUDRAFT_135288, CONPUDRAFT_78983.
- L-Pipecolate <=> (S)-2,3,4,5-Tetrahydropyridine-2-carboxylate. L-Pipecolate + Oxygen <=> (S)-2,3,4,5-Tetrahydropyridine-2-carboxylate + Hydrogen peroxide (R02204, EC 1.5.3.7). Catalysed by sarcosine oxidase / L-pipecolate oxidase: CONPUDRAFT_105792, CONPUDRAFT_67585.
- L-2-Aminoadipate 6-semialdehyde <=> L-2-Aminoadipate. L-2-Aminoadipate 6-semialdehyde + NAD+ + H2O <=> L-2-Aminoadipate + NADH + H+ (R03102, EC 1.2.1.31). Catalysed by aldehyde dehydrogenase family 7 member A1: CONPUDRAFT_106150.
- L-2-Aminoadipate 6-semialdehyde <=> L-2-Aminoadipate. L-2-Aminoadipate 6-semialdehyde + NADP+ + H2O <=> L-2-Aminoadipate + NADPH + H+ (R03103, EC 1.2.1.31). Catalysed by aldehyde dehydrogenase family 7 member A1: CONPUDRAFT_106150.
- Hydrogen sulfide + O-Acetyl-L-serine <=> Acetate + L-Cysteine. O-Acetyl-L-serine + Hydrogen sulfide <=> L-Cysteine + Acetate (R00897, EC 2.5.1.47). Catalysed by cysteine synthase: CONPUDRAFT_101184, CONPUDRAFT_52775; O-acetylhomoserine/O-acetylserine sulfhydrylase: CONPUDRAFT_97588.
- L-Serine <=> 5,10-Methylenetetrahydromethanopterin. L-Serine + 5,6,7,8-Tetrahydromethanopterin <=> 5,10-Methylenetetrahydromethanopterin + Glycine + H2O (R09099, EC 2.1.2.1). Catalysed by glycine hydroxymethyltransferase: CONPUDRAFT_84283.
- 2-Phospho-D-glycerate <=> 3-Phospho-D-glycerate (R01518, EC 5.4.2.12). Catalysed by 2,3-bisphosphoglycerate-independent phosphoglycerate mutase: CONPUDRAFT_96901.
- alpha-D-Glucose 6-phosphate <=> beta-D-Fructose 6-phosphate (R02740, EC 5.3.1.9). Catalysed by glucose-6-phosphate isomerase: CONPUDRAFT_84514.
- 4-Maleylacetoacetate <=> 4-Fumarylacetoacetate (R03181, EC 5.2.1.2). Catalysed by maleylacetoacetate isomerase: CONPUDRAFT_108877.
- 3-Fumarylpyruvate <=> Fumarate + Pyruvate. 3-Fumarylpyruvate + H2O <=> Fumarate + Pyruvate (R01085, EC 3.7.1.5). Catalysed by acylpyruvate hydrolase: CONPUDRAFT_162067.
- Benzoate <=> 4-Hydroxybenzoate. Benzoate + [Reduced NADPH---hemoprotein reductase] + Oxygen <=> 4-Hydroxybenzoate + [Oxidized NADPH---hemoprotein reductase] + H2O (R01295, EC 1.14.14.92). Catalysed by benzoate 4-monooxygenase: CONPUDRAFT_105834, CONPUDRAFT_127772, CONPUDRAFT_83844.
- Formate <=> CO2. Formate + NAD+ <=> H+ + CO2 + NADH (R00519, EC 1.17.1.9). Catalysed by formate dehydrogenase: CONPUDRAFT_81030, CONPUDRAFT_81462.
- S-(Hydroxymethyl)glutathione <=> S-Formylglutathione. S-(Hydroxymethyl)glutathione + NAD+ <=> S-Formylglutathione + NADH + H+ (R06983, EC 1.1.1.284). Catalysed by S-(hydroxymethyl)glutathione dehydrogenase / alcohol dehydrogenase: CONPUDRAFT_123551.
- S-Formylglutathione <=> Formate. S-Formylglutathione + H2O <=> Formate + Glutathione (R00527, EC 3.1.2.12). Catalysed by S-formylglutathione hydrolase: CONPUDRAFT_115704.
- 5-Methyltetrahydrofolate <=> 5,10-Methylenetetrahydrofolate. 5-Methyltetrahydrofolate + NADP+ <=> 5,10-Methylenetetrahydrofolate + NADPH + H+ (R01224, EC 1.5.1.53). Catalysed by methylenetetrahydrofolate reductase (NADPH): CONPUDRAFT_117110, CONPUDRAFT_59824.
- D-Gluconic acid <=> 6-Phospho-D-gluconate. ATP + D-Gluconic acid <=> ADP + 6-Phospho-D-gluconate (R01737, EC 2.7.1.12). Catalysed by gluconokinase: CONPUDRAFT_151886.
- 2-Dehydro-3-deoxy-D-gluconate <=> (4S)-4,6-Dihydroxy-2,5-dioxohexanoate. 2-Dehydro-3-deoxy-D-gluconate + NAD+ <=> (4S)-4,6-Dihydroxy-2,5-dioxohexanoate + NADH + H+ (R01542, EC 1.1.1.127). Catalysed by 2-dehydro-3-deoxy-D-gluconate 5-dehydrogenase: CONPUDRAFT_91880.
- Urate <=> 5-Hydroxyisourate. Urate + Oxygen + H2O <=> 5-Hydroxyisourate + Hydrogen peroxide (R02106, EC 1.7.3.3). Catalysed by urate oxidase: CONPUDRAFT_118951.
- 5-Hydroxyisourate <=> 5-Hydroxy-2-oxo-4-ureido-2,5-dihydro-1H-imidazole-5-carboxylate. 5-Hydroxyisourate + H2O <=> 5-Hydroxy-2-oxo-4-ureido-2,5-dihydro-1H-imidazole-5-carboxylate (R06601, EC 3.5.2.17). Catalysed by 5-hydroxyisourate hydrolase: CONPUDRAFT_96152.
- (S)-Allantoin <=> Allantoate. (S)-Allantoin + H2O <=> Allantoate (R02425, EC 3.5.2.5). Catalysed by allantoinase: CONPUDRAFT_121437.
- Allantoate <=> (S)-Ureidoglycolate + Urea. Allantoate + H2O <=> (S)-Ureidoglycolate + Urea (R02422, EC 3.5.3.4). Catalysed by allantoicase: CONPUDRAFT_136102.
- Urea <=> HCO3- + Ammonia. Urea + 2 H2O <=> HCO3- + 2 Ammonia (R13420, EC 3.5.1.5). Catalysed by urease: CONPUDRAFT_88296.
- Ammonia <=> L-Glutamine. ATP + L-Glutamate + Ammonia <=> ADP + Orthophosphate + L-Glutamine (R00253, EC 6.3.1.2). Catalysed by glutamine synthetase: CONPUDRAFT_49015, CONPUDRAFT_81667.
- 1,3,7-Trimethyluric acid <=> 3,6,8-Trimethylallantoin. 1,3,7-Trimethyluric acid + Oxygen + 2 H2O <=> 3,6,8-Trimethylallantoin + CO2 + Hydrogen peroxide (R07981, EC 1.7.3.3). Catalysed by urate oxidase: CONPUDRAFT_118951.
- Acrylic acid <=> Acrylamide. Acrylic acid + Ammonia <=> Acrylamide + H2O (R05551, EC 3.5.1.4). Catalysed by amidase: CONPUDRAFT_112288, CONPUDRAFT_125132, CONPUDRAFT_134067, CONPUDRAFT_138480, CONPUDRAFT_144842, CONPUDRAFT_149057, CONPUDRAFT_170346, CONPUDRAFT_78321, CONPUDRAFT_89393, CONPUDRAFT_92469.
- Sulfate <=> Adenylyl sulfate. ADP + Sulfate <=> Orthophosphate + Adenylyl sulfate (R00530, EC 2.7.7.5). Catalysed by sulfate adenylyltransferase (ADP) / ATP adenylyltransferase: CONPUDRAFT_136211; sulfate adenylyltransferase (ADP) / adenylylsulfatase: CONPUDRAFT_51437.
- 3'-Phosphoadenylyl sulfate <=> Adenylyl sulfate. 3'-Phosphoadenylyl sulfate + H2O <=> Adenylyl sulfate + Orthophosphate (R00508, EC 3.1.3.7). Catalysed by 3'(2'), 5'-bisphosphate nucleotidase: CONPUDRAFT_84050.
- Sulfite <=> Sulfate. Sulfite + Oxygen + H2O <=> Sulfate + Hydrogen peroxide (R00533, EC 1.8.3.1). Catalysed by sulfite oxidase: CONPUDRAFT_144054, CONPUDRAFT_70852, CONPUDRAFT_82670.
- O-Succinyl-L-homoserine + Hydrogen sulfide <=> L-Homocysteine + Succinate (R01288, EC 2.5.1.48). Catalysed by cystathionine gamma-synthase: CONPUDRAFT_104658, CONPUDRAFT_117236, CONPUDRAFT_52967, CONPUDRAFT_83744.
- Hydrogen sulfide <=> S-Sulfanylglutathione. Hydrogen sulfide + Glutathione + Quinone <=> S-Sulfanylglutathione + Hydroquinone (R11929, EC 1.8.5.8). Catalysed by eukaryotic sulfide quinone oxidoreductase: CONPUDRAFT_139667, CONPUDRAFT_79894.
- Methanol <=> Formaldehyde. Methanol + Oxygen <=> Formaldehyde + Hydrogen peroxide (R00608, EC 1.1.3.13). Catalysed by alcohol oxidase: CONPUDRAFT_110608, CONPUDRAFT_127178, CONPUDRAFT_130356, CONPUDRAFT_52372, CONPUDRAFT_67656.
- Thiosulfate <=> Sulfite. Thiosulfate + Cyanide ion <=> Sulfite + Thiocyanate (R01931, EC 2.8.1.1). Catalysed by thiosulfate/3-mercaptopyruvate sulfurtransferase: CONPUDRAFT_80257, CONPUDRAFT_95066.
- D-Glucose 1-phosphate <=> UDP-glucose. UTP + D-Glucose 1-phosphate <=> Diphosphate + UDP-glucose (R00289, EC 2.7.7.9). Catalysed by UTP--glucose-1-phosphate uridylyltransferase: CONPUDRAFT_82719.
- UDP-glucose <=> UDP-glucuronate. UDP-glucose + H2O + 2 NAD+ <=> UDP-glucuronate + 2 NADH + 2 H+ (R00286, EC 1.1.1.22). Catalysed by UDPglucose 6-dehydrogenase: CONPUDRAFT_83178.
- Ethanol <=> Acetaldehyde. Ethanol + NAD+ <=> Acetaldehyde + NADH + H+ (R00754, EC 1.1.1.1). Catalysed by S-(hydroxymethyl)glutathione dehydrogenase / alcohol dehydrogenase: CONPUDRAFT_123551; alcohol dehydrogenase, propanol-preferring: CONPUDRAFT_150620, CONPUDRAFT_48270, CONPUDRAFT_60873, CONPUDRAFT_99033, CONPUDRAFT_99035.
- D-Fructose 1-phosphate <=> Glycerone phosphate. D-Fructose 1-phosphate <=> Glycerone phosphate + D-Glyceraldehyde (R02568, EC 4.1.2.13). Catalysed by fructose-bisphosphate aldolase, class I: CONPUDRAFT_104100; fructose-bisphosphate aldolase, class II: CONPUDRAFT_81573.
- alpha-D-Glucose <=> beta-D-Glucose (R01602, EC 5.1.3.3). Catalysed by aldose 1-epimerase: CONPUDRAFT_143749, CONPUDRAFT_80856.
- D-Glucono-1,5-lactone <=> D-Gluconic acid. D-Glucono-1,5-lactone + H2O <=> D-Gluconic acid (R01519, EC 3.1.1.17). Catalysed by gluconolactonase: CONPUDRAFT_159165, CONPUDRAFT_159166.
- beta-D-Glucose <=> beta-D-Glucose 6-phosphate. ATP + beta-D-Glucose <=> ADP + beta-D-Glucose 6-phosphate (R01600, EC 2.7.1.1). Catalysed by hexokinase: CONPUDRAFT_123456, CONPUDRAFT_82993, CONPUDRAFT_99077.
- alpha-D-Glucose <=> alpha-D-Glucose 6-phosphate. ATP + alpha-D-Glucose <=> ADP + alpha-D-Glucose 6-phosphate (R01786, EC 2.7.1.1). Catalysed by hexokinase: CONPUDRAFT_123456, CONPUDRAFT_82993, CONPUDRAFT_99077.
- D-Glucose 1-phosphate <=> alpha-D-Glucose 6-phosphate (R00959, EC 5.4.2.2). Catalysed by phosphoglucomutase: CONPUDRAFT_59135.
- Pyridoxine <=> Pyridoxal. Pyridoxine + NADP+ <=> Pyridoxal + NADPH + H+ (R01708, EC 1.1.1.65). Catalysed by pyridoxine 4-dehydrogenase: CONPUDRAFT_109341, CONPUDRAFT_113559, CONPUDRAFT_117065, CONPUDRAFT_133216, CONPUDRAFT_170199, CONPUDRAFT_79718.
- Pyridoxamine <=> Pyridoxal. Pyridoxamine + H2O + Oxygen <=> Pyridoxal + Ammonia + Hydrogen peroxide (R01710, EC 1.4.3.5). Catalysed by pyridoxamine 5'-phosphate oxidase: CONPUDRAFT_79395.
- Pyridoxine <=> Pyridoxal. Pyridoxine + Oxygen <=> Pyridoxal + Hydrogen peroxide (R01711, EC 1.4.3.5). Catalysed by pyridoxamine 5'-phosphate oxidase: CONPUDRAFT_79395.
- O-Phospho-L-homoserine <=> L-Threonine. O-Phospho-L-homoserine + H2O <=> L-Threonine + Orthophosphate (R01466, EC 4.2.3.1). Catalysed by threonine synthase: CONPUDRAFT_83063.
- L-Threonine <=> Glycine. L-Threonine <=> Glycine + Acetaldehyde (R00751, EC 4.1.2.48). Catalysed by threonine aldolase: CONPUDRAFT_114920, CONPUDRAFT_161254.
- L-Homoserine <=> L-Aspartate 4-semialdehyde. L-Homoserine + NAD+ <=> L-Aspartate 4-semialdehyde + NADH + H+ (R01773, EC 1.1.1.3). Catalysed by homoserine dehydrogenase: CONPUDRAFT_138650.
- L-Homoserine <=> L-Aspartate 4-semialdehyde. L-Homoserine + NADP+ <=> L-Aspartate 4-semialdehyde + NADPH + H+ (R01775, EC 1.1.1.3). Catalysed by homoserine dehydrogenase: CONPUDRAFT_138650.
- Pectate <=> Digalacturonate. Pectate + H2O <=> Digalacturonate + Pectate (R02360, EC 3.2.1.15). Catalysed by polygalacturonase: CONPUDRAFT_125484, CONPUDRAFT_157194, CONPUDRAFT_157198, CONPUDRAFT_75768.
- Digalacturonate <=> D-Galacturonate. Digalacturonate + H2O <=> 2 D-Galacturonate (R07413, EC 3.2.1.67). Catalysed by galacturan 1,4-alpha-galacturonidase: CONPUDRAFT_133182, CONPUDRAFT_150599, CONPUDRAFT_154318, CONPUDRAFT_160208, CONPUDRAFT_161965, CONPUDRAFT_180594, CONPUDRAFT_180601.
- L-Rhamnofuranose <=> L-Rhamnono-1,4-lactone. L-Rhamnofuranose + NAD+ <=> L-Rhamnono-1,4-lactone + NADH + H+ (R03942, EC 1.1.1.173). Catalysed by L-rhamnose 1-dehydrogenase: CONPUDRAFT_86700.
- L-Rhamnonate <=> 2-Dehydro-3-deoxy-L-rhamnonate. L-Rhamnonate <=> 2-Dehydro-3-deoxy-L-rhamnonate + H2O (R03774, EC 4.2.1.90). Catalysed by L-rhamnonate dehydratase: CONPUDRAFT_132491.
- epsilon-Caprolactone <=> 6-Hydroxyhexanoic acid. epsilon-Caprolactone + H2O <=> 6-Hydroxyhexanoic acid (R03751, EC 3.1.1.17). Catalysed by gluconolactonase: CONPUDRAFT_159165, CONPUDRAFT_159166.
- 3-Hydroxy-3-(4-methylpent-3-en-1-yl)glutaryl-CoA <=> 7-Methyl-3-oxo-6-octenoyl-CoA. 3-Hydroxy-3-(4-methylpent-3-en-1-yl)glutaryl-CoA <=> 7-Methyl-3-oxo-6-octenoyl-CoA + Acetate (R08090, EC 4.1.3.4). Catalysed by hydroxymethylglutaryl-CoA lyase: CONPUDRAFT_126456.
- O-Phospho-L-serine <=> 3-Phosphonooxypyruvate. O-Phospho-L-serine + 2-Oxoglutarate <=> 3-Phosphonooxypyruvate + L-Glutamate (R04173, EC 2.6.1.52). Catalysed by phosphoserine aminotransferase: CONPUDRAFT_117500.
- Chloroacetaldehyde <=> Chloroacetic acid. Chloroacetaldehyde + NAD+ + H2O <=> Chloroacetic acid + NADH + H+ (R05286, EC 1.2.1.3). Catalysed by aldehyde dehydrogenase (NAD+): CONPUDRAFT_112026, CONPUDRAFT_130377, CONPUDRAFT_61169, CONPUDRAFT_67148, CONPUDRAFT_81879, CONPUDRAFT_83133, CONPUDRAFT_83137, CONPUDRAFT_84755, CONPUDRAFT_85182, CONPUDRAFT_85744.
- trans-3-Chloro-2-propene-1-ol <=> trans-3-Chloroallyl aldehyde. trans-3-Chloro-2-propene-1-ol + NAD+ <=> trans-3-Chloroallyl aldehyde + NADH + H+ (R05233, EC 1.1.1.1). Catalysed by S-(hydroxymethyl)glutathione dehydrogenase / alcohol dehydrogenase: CONPUDRAFT_123551; alcohol dehydrogenase, propanol-preferring: CONPUDRAFT_150620, CONPUDRAFT_48270, CONPUDRAFT_60873, CONPUDRAFT_99033, CONPUDRAFT_99035.
- trans-3-Chloroallyl aldehyde <=> trans-3-Chloroacrylic acid. trans-3-Chloroallyl aldehyde + H2O <=> trans-3-Chloroacrylic acid + 2 H+ (R05237, EC 1.2.1.3). Catalysed by aldehyde dehydrogenase (NAD+): CONPUDRAFT_112026, CONPUDRAFT_130377, CONPUDRAFT_61169, CONPUDRAFT_67148, CONPUDRAFT_81879, CONPUDRAFT_83133, CONPUDRAFT_83137, CONPUDRAFT_84755, CONPUDRAFT_85182, CONPUDRAFT_85744.
- cis-3-Chloro-2-propene-1-ol <=> cis-3-Chloroallyl aldehyde. cis-3-Chloro-2-propene-1-ol + NAD+ <=> cis-3-Chloroallyl aldehyde + NADH + H+ (R05234, EC 1.1.1.1). Catalysed by S-(hydroxymethyl)glutathione dehydrogenase / alcohol dehydrogenase: CONPUDRAFT_123551; alcohol dehydrogenase, propanol-preferring: CONPUDRAFT_150620, CONPUDRAFT_48270, CONPUDRAFT_60873, CONPUDRAFT_99033, CONPUDRAFT_99035.
- cis-3-Chloroallyl aldehyde <=> cis-3-Chloroacrylic acid. cis-3-Chloroallyl aldehyde + H2O <=> cis-3-Chloroacrylic acid + 2 H+ (R05238, EC 1.2.1.3). Catalysed by aldehyde dehydrogenase (NAD+): CONPUDRAFT_112026, CONPUDRAFT_130377, CONPUDRAFT_61169, CONPUDRAFT_67148, CONPUDRAFT_81879, CONPUDRAFT_83133, CONPUDRAFT_83137, CONPUDRAFT_84755, CONPUDRAFT_85182, CONPUDRAFT_85744.
- 1-Hydroxymethylnaphthalene <=> 1-Naphthaldehyde. 1-Hydroxymethylnaphthalene + NAD+ <=> 1-Naphthaldehyde + NADH + H+ (R06917, EC 1.1.1.1). Catalysed by S-(hydroxymethyl)glutathione dehydrogenase / alcohol dehydrogenase: CONPUDRAFT_123551; alcohol dehydrogenase, propanol-preferring: CONPUDRAFT_150620, CONPUDRAFT_48270, CONPUDRAFT_60873, CONPUDRAFT_99033, CONPUDRAFT_99035.
- (2-Naphthyl)methanol <=> 2-Naphthaldehyde. (2-Naphthyl)methanol + NAD+ <=> 2-Naphthaldehyde + NADH + H+ (R06927, EC 1.1.1.1). Catalysed by S-(hydroxymethyl)glutathione dehydrogenase / alcohol dehydrogenase: CONPUDRAFT_123551; alcohol dehydrogenase, propanol-preferring: CONPUDRAFT_150620, CONPUDRAFT_48270, CONPUDRAFT_60873, CONPUDRAFT_99033, CONPUDRAFT_99035.
- 2-Phenylacetamide <=> Phenylacetic acid. 2-Phenylacetamide + H2O <=> Phenylacetic acid + Ammonia (R02540, EC 3.5.1.4). Catalysed by amidase: CONPUDRAFT_112288, CONPUDRAFT_125132, CONPUDRAFT_134067, CONPUDRAFT_138480, CONPUDRAFT_144842, CONPUDRAFT_149057, CONPUDRAFT_170346, CONPUDRAFT_78321, CONPUDRAFT_89393, CONPUDRAFT_92469.
- Benzamide <=> Benzoate. Benzamide + H2O <=> Benzoate + Ammonia (R05590, EC 3.5.1.4). Catalysed by amidase: CONPUDRAFT_112288, CONPUDRAFT_125132, CONPUDRAFT_134067, CONPUDRAFT_138480, CONPUDRAFT_144842, CONPUDRAFT_149057, CONPUDRAFT_170346, CONPUDRAFT_78321, CONPUDRAFT_89393, CONPUDRAFT_92469.
- L-Fuconate <=> 2-Dehydro-3-deoxy-L-fuconate. L-Fuconate <=> 2-Dehydro-3-deoxy-L-fuconate + H2O (R03688, EC 4.2.1.68). Catalysed by L-fuconate dehydratase: CONPUDRAFT_128393, CONPUDRAFT_145818.
- L-Rhamnose <=> L-Rhamnono-1,4-lactone. L-Rhamnose + NADP+ <=> L-Rhamnono-1,4-lactone + NADPH + H+ (R10788, EC 1.1.1.377, 1.1.1.378). Catalysed by L-rhamnose 1-dehydrogenase: CONPUDRAFT_86700.
- L-Rhamnose <=> L-Rhamnono-1,4-lactone. L-Rhamnose + NAD+ <=> L-Rhamnono-1,4-lactone + NADH + H+ (R10995, EC 1.1.1.378). Catalysed by L-rhamnose 1-dehydrogenase: CONPUDRAFT_86700.
- Guanidine <=> Carboxyguanidine. ATP + Guanidine + HCO3- <=> ADP + Orthophosphate + Carboxyguanidine (R13626, EC 6.3.4.26). Catalysed by urea/guanidine carboxylase: CONPUDRAFT_156723.

Other genes on the map
- CONPUDRAFT_80560: CoA-transferase family III [K01796; EC 5.1.99.4]
- CONPUDRAFT_82716: Aldo keto reductase [K18107; EC 1.1.1.372]

Modules complete in this genome
- Pentose phosphate pathway (Pentose phosphate cycle) (M00004)
- Pentose phosphate pathway, oxidative phase, glucose-6P => ribulose-5P (M00006)
- Pentose phosphate pathway, non-oxidative phase, fructose-6P => ribose-5P (M00007)
- Assimilatory sulfate reduction, sulfate => H2S (M00176)
